One subsystem of AGORA2 Escherichia coli P0304816 15, a genome-scale metabolic model of Escherichia coli P0304816 15, version 2.01: 4 reactions and 5 genes.

reaction | equation | compartment | EC | gene rule | PMID
Carnityl-CoA dehydratse | L-Carnitinyl-CoA ⇌ crotonobetainyl-CoA + H2O | cytosol | 4.2.1.149 | ECP030481615_RS00005 or ECP030481615_RS24510 | -
2,3-dihydroxybenzoate adenylate synthase | 2,3-Dihydroxybenzoate + ATP + H+ → (2,3-Dihydroxybenzoyl)adenylate + Diphosphate | cytosol | 2.7.7.58 | ECP030481615_RS03045 | -
NADPH protein-disulfide oxidoreductase | NADP+ + Protein dithiol ⇌ H+ + NADPH + Protein disulfide | cytosol | - | ECP030481615_RS22470 | -
Peptide-methionine thioredoxin-disulfide S-oxidoreductase | H2O + Peptide-L-methionine + Oxidized thioredoxin ⇌ Peptide-L-methionine (R)-S-oxide + Reduced thioredoxin | cytosol | - | ECP030481615_RS09720 | -

Genes: ECP030481615_RS00005, ECP030481615_RS24510, ECP030481615_RS03045, ECP030481615_RS22470, ECP030481615_RS09720

Subsystem: Others